Sulfur metabolism in an organism or community that the file does not name
Subsystem of SRR9205925.asm1 (Gibbons-Lab/2021_microbiome_course_data), a genome-scale metabolic model of an organism or community that the file does not name. It holds 5 reactions and 3 genes.
The model file names no subsystems; reactions are grouped by the subsystem or pathway that their identifiers have in BiGG, VMH, KEGG or MetaCyc, so a group may be only a fragment of its pathway.

- Adenosine 5'-phosphosulfate + Reduced thioredoxin → AMP + 2 H+ + Sulfite + Oxidized thioredoxin in the cytosol. Adenosine 5'-phosphosulfate reductase; (EC 1.8.4.10), encoded by k141_16_32 or k141_89_45.
- Reduced FMN + O2 + Taurine → Aminoacetaldehyde + FMN C17H19N4O9P + H2O + H+ + Sulfite in the cytosol. FMNH2 dependent monooxygenase, no gene assigned.
- Aminoacetaldehyde + H2O + NAD+ ⇌ Glycine + 2 H+ + NADH in the cytosol. Aminoacetaldehyde oxidation, no gene assigned.
- Methanethiol + 3 H2O + 3 NADP+ ⇌ 4 H+ + Methanesulfonate + 3 NADPH in the cytosol. Metanesulfonate reductase  NADPH2 (EC 1.8.2.2), no gene assigned.
- 2 H+ [periplasm] + 3 Menaquinol 8 [cytosol] + Sulfite [periplasm] → 3 H2O [periplasm] + Hydrogen sulfide [periplasm] + 3 Menaquinone 8 [cytosol]. Sulfite reductase (menaquinol) periplasmic, encoded by k141_41_93.

Genes: k141_16_32, k141_89_45, k141_41_93